One subsystem of Path2Models BMID000000140245, a genome-scale metabolic model of Mycobacterium rhodesiae (strain NBB3): 9 reactions and 22 genes.
The model assigns no subsystems; reactions are grouped by the KEGG pathway of their KEGG reaction, so a group may be only a fragment of its pathway. Arrows are two-way because the pipeline did not curate directions.

1. Hydrogen selenide:NADP+ oxidoreductase, EC 1.8.1.2, 1.8.1.9
   2 H(+) + 3 H2O + 3 NADP(+) + hydrogen selenide <-> 5 H(+) + selenous acid + 3 NADPH  (intracellular)
   Genes: MycrhN_0632 or MycrhN_1807

2. R09367
   H(+) + selenous acid + 4 glutathione <-> glutathione disulfide(2-) + 3 H2O + selenodiglutathione(2-)  (intracellular)

3. L-selenocysteine selenide-lyase (L-alanine-forming), EC 4.4.1.16
   H(+) + L-alanine zwitterion + an oxidized electron acceptor + hydrogen selenide <-> AH2 + L-selenocysteine zwitterion  (intracellular)
   Genes: MycrhN_5302 or MetaCyc_GI37_1077_MONOMER or MetaCyc_GI37_2099_MONOMER

4. ATP:selenate adenylyltransferase, EC 2.7.7.4
   2 H(+) + selenic acid + ATP <-> 2 H(+) + diphosphate(3-) + adenosine 5'-phosphoselenate  (intracellular)
   Genes: MycrhN_1407 or MycrhN_1408 or MycrhN_3777 or MycrhN_3778 or MetaCyc_GI37_1405_MONOMER or MetaCyc_GI37_1406_MONOMER or MetaCyc_GI37_3770_MONOMER or MetaCyc_GI37_3771_MONOMER

5. Selenomethionine:tRNAMet ligase (AMP-forming), EC 6.1.1.10
   diphosphate(3-) + AMP + Sem-tRNA(Met) <-> L-selenomethionine + ATP + tRNA(Met)  (intracellular)
   Genes: MycrhN_3395 or MycrhN_4394

6. 5-methyltetrahydropteroyltri-L-glutamate:L-selenohomocysteine Se-methyltransferase, EC 2.1.1.13, 2.1.1.14
   5 H(+) + L-selenomethionine + tetrahydropteroyltri-L-glutamate(4-) <-> 5 H(+) + selenohomocysteine + 5-methyltetrahydropteroyltri-L-glutamate(4-)  (intracellular)
   Genes: MycrhN_0167 or MycrhN_2949 or MycrhN_5125 or MetaCyc_GI37_167_MONOMER or MetaCyc_GI37_4418_MONOMER

7. Selenocystathionine L-homocysteine-lyase (deaminating), EC 4.4.1.8
   2 H(+) + NH4(+) + pyruvate + selenohomocysteine <-> 2 H(+) + L-selenocystathionine + H2O  (intracellular)
   Genes: MetaCyc_GI37_3511_MONOMER or MetaCyc_GI37_5882_MONOMER

8. Se-methyl-L-selenocysteine methaneselenol-lyase (deaminating; pyruvate-forming), EC 4.4.1.16
   H2O + Se-methyl-L-selenocysteine zwitterion <-> NH4(+) + pyruvate + methylselenol  (intracellular)
   Genes: MycrhN_5302

9. methaneselenol:NADP+ oxidoreductase, EC 1.8.1.9
   2 H2O + 2 NADP(+) + methylselenol <-> 2 H(+) + Methylselenic acid + 2 NADPH  (intracellular)
   Genes: MycrhN_0632 or MycrhN_1807

Genes: MycrhN_0632, MycrhN_1807, MycrhN_3395, MycrhN_4394, MycrhN_5302, MetaCyc_GI37_1077_MONOMER, MetaCyc_GI37_2099_MONOMER, MycrhN_1407, MycrhN_1408, MycrhN_3777, MycrhN_3778, MetaCyc_GI37_1405_MONOMER, MetaCyc_GI37_1406_MONOMER, MetaCyc_GI37_3770_MONOMER, MetaCyc_GI37_3771_MONOMER, MycrhN_0167, MycrhN_2949, MycrhN_5125, MetaCyc_GI37_167_MONOMER, MetaCyc_GI37_4418_MONOMER, MetaCyc_GI37_3511_MONOMER, MetaCyc_GI37_5882_MONOMER

Subsystem: Selenocompound metabolism